tarmodelspmobe2 (hongzhonglu/AlphaGEM): Reactions with no subsystem
Organism: an organism or community that the file does not name
108 reactions and 54 genes.

1. 2-phenylacetamide amidohydrolase (R02540)
   H2O [mitochondrion] + 2-Phenylacetamide [cytosol] <=> Ammonia [cytosol] + phenylacetic acid [cytosol]
   Genes: Q9URY4

2. beta-D-glucoside glucohydrolase (R10035)
   Dhurrin [cytosol] + H2O [mitochondrion] <=> (S)-4-Hydroxymandelonitril [cytosol] + beta-D-Glucose [cytosol]
   Genes: Q9P6J6

3. beta-D-glucoside glucohydrolase (R10039)
   Lotaustrali [cytosol] + H2O [mitochondrion] <=> (2R)-2-Hydroxy-2-methylbutanenitrile [cytosol] + beta-D-Glucose [cytosol]
   Genes: Q9P6J6

4. cellobiose glucohydrolase (R00026)
   Cellobiose [cytosol] + H2O [mitochondrion] <=> 2 beta-D-Glucose [cytosol]
   Genes: Q9P6J6

5. beta-D-glucoside glucohydrolase (R10040)
   Linamarin [cytosol] + H2O [mitochondrion] <=> Acetone cyanohydrin [cytosol] + beta-D-Glucose [cytosol]
   Genes: Q9P6J6

6. 1,2-diacyl-sn-glycerol 3-phosphate phosphohydrolase (R02239)
   H2O [mitochondrion] + phosphatidate [mitochondrion] <=> Orthophosphate [cytosol] + 1,2-Diacyl-sn-glycerol [cytosol]
   Genes: Q9UUJ6

7. S-Adenosyl-L-methionine:catechol O-methyltransferase (R02920)
   S-Adenosyl-L-methionine + L-Adrenaline <=> S-Adenosyl-L-homocysteine + L-Metanephrin  (cytosol)
   Genes: O42898 or Q8NKC1

8. S-Adenosyl-L-methionine:catechol O-methyltransferase (R03304)
   S-Adenosyl-L-methionine + 3,4-Dihydroxyphenylacetate <=> S-Adenosyl-L-homocysteine + Homovanillate  (cytosol)
   Genes: O42898 or Q8NKC1

9. S-Adenosyl-L-methionine:catechol O-methyltransferase (R04887)
   S-Adenosyl-L-methionine + 3,4-Dihydroxymandelate <=> S-Adenosyl-L-homocysteine + 3-Methoxy-4-hydroxymandelate  (cytosol)
   Genes: O42898 or Q8NKC1

10. none (R03875)
   S-Adenosyl-L-methionine + Protein lysine <=> S-Adenosyl-L-homocysteine + Protein N6-methyl-L-lysin  (cytosol)
   Genes: O60016 or Q9USK2 or Q9Y7R4

11. S-Adenosyl-L-methionine:histone-L-lysine N6-methyltransferase (R03938)
   S-Adenosyl-L-methionine + Histone-L-lysin <=> S-Adenosyl-L-homocysteine + Histone N6-methyl-L-lysin  (cytosol)
   Genes: O60016 or Q9USK2 or Q9Y7R4

12. S-adenosyl-L-methionine:[protein]-L-arginine N-methyltransferase (R11216)
   S-Adenosyl-L-methionine + Protein-L-arginine <=> S-Adenosyl-L-homocysteine + Protein N(omega)-methyl-L-arginin  (cytosol)
   Genes: O13648

13. S-adenosyl-L-methionine:cytochrome-c-L-lysine N6-methyltransferase (R04867)
   S-Adenosyl-L-methionine + Protein N6,N6-dimethyl-L-lysin <=> S-Adenosyl-L-homocysteine + Protein N6,N6,N6-trimethyl-L-lysin  (cytosol)
   Genes: O60016 or Q9USK2 or Q9Y7R4

14. S-Adenosyl-L-methionine:catechol O-methyltransferase (R04881)
   S-Adenosyl-L-methionine + 3,4-Dihydroxyphenylethyleneglyco <=> S-Adenosyl-L-homocysteine + 3-Methoxy-4-hydroxyphenylethyleneglyco  (cytosol)
   Genes: O42898 or Q8NKC1

15. S-Adenosyl-L-methionine:catechol O-methyltransferase (R04301)
   S-Adenosyl-L-methionine + Dopamine <=> S-Adenosyl-L-homocysteine + 3-Methoxytyramin  (cytosol)
   Genes: O42898 or Q8NKC1

16. S-adenosyl-L-methionine:[protein]-L-arginine N-methyltransferase ([protein]-N(omega),N(omega)-dimethyl-L-arginine-forming) (R11219)
   2 S-Adenosyl-L-methionine + Protein-L-arginine <=> 2 S-Adenosyl-L-homocysteine + Protein N(omega),N(omega)-dimethyl-L-arginine  (cytosol)
   Genes: O13648

17. S-Adenosyl-L-methionine:catechol O-methyltransferase (R02534)
   S-Adenosyl-L-methionine + L-Noradrenaline <=> S-Adenosyl-L-homocysteine + L-Normetanephrin  (cytosol)
   Genes: O42898 or Q8NKC1

18. none (R04764)
   S-Adenosyl-L-methionine + 2-Hydroxyestradiol <=> S-Adenosyl-L-homocysteine + 2-Methoxy-17beta-estradiol  (cytosol)
   Genes: O42898 or Q8NKC1

19. S-adenosyl-L-methionine:rRNA (adenine-N6-)-methyltransferase (R07232)
   S-Adenosyl-L-methionine + Adenine in rRN <=> S-Adenosyl-L-homocysteine + rRNA containing N6-methyladenine  (cytosol)
   Genes: O42662

20. S-adenosyl-L-methionine:2-Hydroxyestrone O-methyltransferase (R04762)
   S-Adenosyl-L-methionine + 2-Hydroxyestron <=> S-Adenosyl-L-homocysteine + 2-Methoxyestron  (cytosol)
   Genes: O42898 or Q8NKC1

21. S-adenosyl-L-methionine:cytochrome-c-L-lysine N6-methyltransferase (R04866)
   S-Adenosyl-L-methionine + Protein N6-methyl-L-lysin <=> S-Adenosyl-L-homocysteine + Protein N6,N6-dimethyl-L-lysin  (cytosol)
   Genes: O60016 or Q9USK2 or Q9Y7R4

22. S-adenosyl-L-methionine:[protein]-N(omega)-methyl-L-arginine N-methyltransferase ([protein]-N(omega),N(omega)-dimethyl-L-arginine-forming) (R11217)
   S-Adenosyl-L-methionine + Protein N(omega)-methyl-L-arginin <=> S-Adenosyl-L-homocysteine + Protein N(omega),N(omega)-dimethyl-L-arginine  (cytosol)
   Genes: O13648

23. protein-N6,N6-dimethyl-L-lysine,2-oxoglutarate:oxygen oxidoreductase (R10056)
   Protein N6,N6-dimethyl-L-lysin [cytosol] + 2 2-oxoglutarate [cytosol] + 2 oxygen [mitochondrion] <=> 2 CO2 [cytosol] + Protein lysine [cytosol] + 2 formaldehyde [cytosol] + 2 succinate [cytosol]
   Genes: O94603

24. methylamine:oxygen oxidoreductase (deaminating) (copper-containing) (R06154)
   Methylamine [cytosol] + H2O [mitochondrion] + oxygen [mitochondrion] <=> Ammonia [cytosol] + formaldehyde [cytosol] + hydrogen peroxide [cytosol]
   Genes: Q9P7F2 or O42890

25. 4-(2-aminoethyl)-1,2-benzenediol:oxygen oxidoreductase(deaminating)(flavin-containing) (R04300)
   Dopamine [cytosol] + H2O [mitochondrion] + oxygen [mitochondrion] <=> Ammonia [cytosol] + 3,4-Dihydroxyphenylacetaldehyde [cytosol] + hydrogen peroxide [cytosol]
   Genes: Q9P7F2 or O42890

26. tyramine:oxygen oxidoreductase(deaminating)(flavin-containing) (R02382)
   Tyramine [cytosol] + H2O [mitochondrion] + oxygen [mitochondrion] <=> Ammonia [cytosol] + 4-Hydroxyphenylacetaldehyde [cytosol] + hydrogen peroxide [cytosol]
   Genes: Q9P7F2 or O42890

27. glycerol:NADP+ 2-oxidoreductase (glycerone-forming) (R01039)
   NADP+ + glycerol <=> glycerone + H+ + NADPH  (cytosol)
   Genes: O94246

28. beta-D-Glucosyl-2-coumarinate glucohydrolase (R04998)
   cis-beta-D-Glucosyl-2-hydroxycinnamate [cytosol] + H2O [mitochondrion] <=> D-Glucose [cytosol] + cis-2-Hydroxycinnamate [cytosol]
   Genes: Q9P6J6

29. amygdalin beta-glucosidase (R02985)
   D-Glucose [cytosol] + Prunasin [cytosol] <=> Amygdalin [cytosol] + H2O [mitochondrion]
   Genes: Q9P6J6

30. (R)-Prunasin beta-D-glucohydrolase (R02558)
   Prunasin [cytosol] + H2O [mitochondrion] <=> D-Glucose [cytosol] + Mandelonitrile [cytosol]
   Genes: Q9P6J6

31. Dextrin 6-alpha-D-glucanohydrolase (R01791)
   H2O [mitochondrion] <=> D-Glucose [cytosol] + Dextri [cytosol]
   Genes: Q9USK8 or Q9Y7S9 or O14154 or O42918 or O74922 or Q09840 or Q9UUL4 or Q9Y719 or Q09854

32. sucrose glucohydrolase (R00801)
   H2O [mitochondrion] + sucrose [extracellular space] <=> D-Glucose [cytosol] + D-Fructose [cytosol]
   Genes: Q9USK8 or Q9Y7S9 or O14154 or O42918 or O74922 or Q09840 or Q9UUL4 or Q9Y719 or Q09854

33. maltose glucohydrolase (R00028)
   H2O [mitochondrion] + maltose [cytosol] <=> 2 D-Glucose [cytosol]
   Genes: Q9USK8 or Q9Y7S9 or O14154 or O42918 or Q09840 or Q9UUL4 or Q9Y719 or Q09854

34. 1,4-beta-D-Glucan glucohydrolase (R02887)
   Cellodextrin [cytosol] + 2 H2O [mitochondrion] <=> 2 D-Glucose [cytosol] + Cellobiose [cytosol]
   Genes: Q9P6J6

35. none (R06087)
   H2O [mitochondrion] + sucrose [extracellular space] <=> D-Glucose [cytosol] + D-Fructose [cytosol]
   Genes: Q9USK8 or Q9Y7S9 or O14154 or O42918 or Q09840 or Q9UUL4 or Q9Y719 or Q09854

36. 1,3-beta-D-Glucan glucanohydrolase (R00308)
   H2O [mitochondrion] <=> D-Glucose [cytosol] + 1,3-beta-D-Glucan [cytosol]
   Genes: Q10444

37. Cyanoglycoside glucohydrolase (R04949)
   Cyanoglycoside [cytosol] + H2O [mitochondrion] <=> D-Glucose [cytosol] + Cyanohydri [cytosol]
   Genes: Q9P6J6

38. D-Glucoside glucohydrolase (R03527)
   beta-D-Glucosid [cytosol] + H2O [mitochondrion] <=> D-Glucose [cytosol] + RO [cytosol]
   Genes: Q9P6J6

39. Isomaltose 6-alpha-D-glucanohydrolase (R01718)
   H2O [mitochondrion] + Isomaltose [cytosol] <=> D-Glucose [cytosol] + alpha-D-Glucos [cytosol]
   Genes: Q9USK8 or Q9Y7S9 or O14154 or O42918 or O74922 or Q09840 or Q9UUL4 or Q9Y719 or Q09854

40. 1,3-beta-Glucan glucohydrolase (R03115)
   H2O [mitochondrion] <=> alpha-D-Glucos [cytosol] + 1,3-beta-D-Glucan [cytosol]
   Genes: Q10444

41. none (R06088)
   H2O [mitochondrion] + sucrose [extracellular space] <=> alpha-D-Glucos [cytosol] + beta-D-Fructose [cytosol]
   Genes: Q9USK8 or Q9Y7S9 or O14154 or O42918 or Q09840 or Q9UUL4 or Q9Y719 or Q09854

42. sucrose alpha-glucohydrolase (R00802)
   H2O [mitochondrion] + sucrose [extracellular space] <=> alpha-D-Glucos [cytosol] + beta-D-Fructose [cytosol]
   Genes: Q9USK8 or Q9Y7S9 or O14154 or O42918 or Q09840 or Q9UUL4 or Q9Y719 or Q09854

43. none (R05551)
   Ammonia [cytosol] + Acrylic acid [cytosol] <=> H2O [mitochondrion] + Acrylamide [cytosol]
   Genes: Q9URY4

44. urate:oxygen oxidoreductase (R02106)
   Urate [cytosol] + H2O [mitochondrion] + oxygen [mitochondrion] <=> 5-Hydroxyisourat [cytosol] + hydrogen peroxide [cytosol]
   Genes: O74409

45. 5-hydroxyisourate amidohydrolase (R06601)
   5-Hydroxyisourat [cytosol] + H2O [mitochondrion] <=> 5-Hydroxy-2-oxo-4-ureido-2,5-dihydro-1H-imidazole-5-carboxylate [cytosol]
   Genes: O74492

46. none (R07758)
   Malonyl-CoA + Palmitoyl-CoA <=> CoA + CO2 + 3-Oxostearoyl-CoA  (cytosol)
   Genes: Q7LKX0

47. Sulfatide sulfohydrolase; (R04856)
   Sulfatide [cytosol] + H2O [mitochondrion] <=> Sulfate [cytosol] + Galactosylceramide [cytosol]
   Genes: Q9C0V7

48. Estrone 3-sulfate sulfohydrolase (R03980)
   Estrone 3-sulfat [cytosol] + H2O [mitochondrion] <=> Sulfate [cytosol] + Estrone [cytosol]
   Genes: Q9C0V7

49. Phosphoribosyl-ATP pyrophosphohydrolase (R04035)
   1-(5-Phospho-D-ribosyl)-ATP [cytosol] + H2O [mitochondrion] <=> Phosphoribosyl-AMP [cytosol] + diphosphate [cytosol]
   Genes: O59667

50. 1-(5-phospho-D-ribosyl)-AMP 1,6-hydrolase (R04037)
   Phosphoribosyl-AMP [cytosol] + H2O [mitochondrion] <=> 5-(5-Phospho-D-ribosylaminoformimino)-1-(5-phosphoribosyl)-imidazole-4-carboxamide [cytosol]
   Genes: O59667

51. 5,6-dihydro-5-fluorouracil amidohydrolase (R08227)
   5,6-Dihydro-5-fluorouracil [cytosol] + H2O [mitochondrion] <=> alpha-Fluoro-beta-ureidopropionic acid [cytosol]
   Genes: O00084

52. none (R07762)
   Malonyl-[acyl-carrier protein] + Hexadecanoyl-[acp] <=> CO2 + Acyl-carrier protein + 3-Oxostearoyl-[acp]  (cytosol)
   Genes: Q7LKX0

53. acyl-CoA: phytosphingosine N-acyltransferase (R06527)
   C26-Co [cytosol] + phytosphingosine [er] <=> CoA [cytosol] + Phytoceramide [cytosol]
   Genes: P78970

54. [1,4-(N-Acetyl-beta-D-glucosaminyl)]n glycanohydrolase (R02334)
   H2O [mitochondrion] <=> Chitobiose [cytosol] + chitin [cytosol]
   Genes: Q9C105

55. [1,4-(N-Acetyl-beta-D-glucosaminyl)]n glycanohydrolase (R01206)
   H2O [mitochondrion] <=> N-Acetyl-D-glucosamine [cytosol] + chitin [cytosol]
   Genes: Q9C105

56. 5,6,7,8-tetrahydrofolate:NADP+ oxidoreductase (R00940)
   2 NADP+ + Tetrahydrofolate <=> folate + 2 H+ + 2 NADPH  (cytosol)
   Genes: O13897

57. dihydrofolate:NAD+ oxidoreductase (R02235)
   NAD+ + Dihydrofolate <=> folate + H+ + NADH  (cytosol)
   Genes: O13897

58. 5,6,7,8-tetrahydrofolate:NAD+ oxidoreductase (R00937)
   2 NAD+ + Tetrahydrofolate <=> folate + 2 H+ + 2 NADH  (cytosol)
   Genes: O13897

59. dihydrofolate:NADP+ oxidoreductase (R02236)
   NADP+ + Dihydrofolate <=> folate + H+ + NADPH  (cytosol)
   Genes: O13897

60. none (R06740)
   Cadaverine [cytosol] + H2O [mitochondrion] + oxygen [mitochondrion] <=> Ammonia [cytosol] + 5-Aminopentana [cytosol] + hydrogen peroxide [cytosol]
   Genes: Q9P7F2 or O42890

61. L-lysine:[tRNA(Ile2)]-cytidine34 ligase (AMP-forming) (R09597)
   L-Lysine [cytosol] + [tRNA(Ile2)]-cytidine3 [cytosol] + ATP [mitochondrion] <=> [tRNA(Ile2)]-lysidine3 [cytosol] + AMP [mitochondrion] + diphosphate [cytosol] + H2O [mitochondrion]
   Genes: Q10441

62. 5'-(N7-methylguanosine 5'-triphospho)-[mRNA] N7-methylguanosine-5'-diphosphate phosphohydrolase (R10815)
   m7G(5')pppR-mRNA [cytosol] + H2O [mitochondrion] <=> N7-Methylguanosine 5'-diphosphate [cytosol] + 5'-Phospho-[mRNA] [cytosol]
   Genes: O13828

63. none (R04027)
   N-Methylputrescin [cytosol] + H+ [cytosol] + oxygen [mitochondrion] <=> Ammonia [cytosol] + 1-Methylpyrrolinium [cytosol] + hydrogen peroxide [cytosol]
   Genes: Q9P7F2 or O42890

64. 2,5-diamino-6-(5-phospho-D-ribitylamino)pyrimidin-4(3H)-one 2-aminohydrolase (R09377)
   2,5-Diamino-6-(5-phospho-D-ribitylamino)pyrimidin-4(3H)-one [cytosol] + H2O [mitochondrion] <=> Ammonia [cytosol] + 5-Amino-6-(5'-phospho-D-ribitylamino)uracil [cytosol]
   Genes: P87241

65. L-histidinol:NAD+ oxidoreductase (R01158)
   2 NAD+ [cytosol] + L-Histidino [cytosol] + H2O [mitochondrion] <=> L-Histidine [cytosol] + 2 H+ [cytosol] + 2 NADH [cytosol]
   Genes: O59667

66. L-histidinal:NAD+ oxidoreductase (R01163)
   NAD+ [cytosol] + L-Histidina [cytosol] + H2O [mitochondrion] <=> L-Histidine [cytosol] + H+ [cytosol] + NADH [cytosol]
   Genes: O59667

67. Indole-3-acetamide amidohydrolase (R03096)
   H2O [mitochondrion] + (Indol-3-yl)acetamide [cytosol] <=> Ammonia [cytosol] + indole-3-acetate [mitochondrion]
   Genes: Q9URY4

68. Formamide amidohydrolase (R00524)
   Formamide [cytosol] + H2O [mitochondrion] <=> Ammonia [cytosol] + formate [cytosol]
   Genes: Q9URY7

69. acyl-CoA:malonyl-CoA C-acyltransferase (decarboxylating) (R09419)
   Malonyl-CoA [cytosol] + Acyl-CoA [er] <=> CoA [cytosol] + CO2 [cytosol] + 3-Oxoacyl-Co [cytosol]
   Genes: Q7LKX0

70. primary-amine oxidase (R03139)
   1,3-Diaminopropane [cytosol] + H2O [mitochondrion] + oxygen [mitochondrion] <=> Ammonia [cytosol] + 3-aminopropanal [cytosol] + hydrogen peroxide [cytosol]
   Genes: Q9P7F2 or O42890

71. GDPmannose:dolichyl-phosphate O-beta-D-mannosyltransferase (R01009)
   GDP-mannose [cytosol] + dolichyl phosphate [cytosol] <=> Dolichyl phosphate D-mannose [cytosol] + GDP [mitochondrion]
   Genes: O94633 or Q9USW6

72. Agmatine amidinohydrolase (R01157)
   Agmatine [cytosol] + H2O [mitochondrion] <=> putrescine [cytosol] + urea [cytosol]
   Genes: O42887 or Q10088 or Q9C0Y9

73. Deoxyadenosine 5'-triphosphate:DNA deoxynucleotidyltransferase (DNA-directed) (R00375)
   dATP <=> diphosphate + DNA  (cytosol)
   Genes: P87174

74. deoxythymidine triphosphate:DNA deoxynucleotidyltransferase (DNA-directed) (R00378)
   dTTP <=> diphosphate + DNA  (cytosol)
   Genes: P87174

75. Deoxycytidine triphosphate:DNA deoxynucleotidyltransferase (DNA-directed) (R00377)
   dCTP <=> diphosphate + DNA  (cytosol)
   Genes: P87174

76. Deoxyguanosine 5'-triphosphate:DNA deoxynucleotidyltransferase (DNA-directed) (R00376)
   dGTP <=> diphosphate + DNA  (cytosol)
   Genes: P87174

77. none (R05916)
   1-Phosphatidyl-D-myo-inositol + UDP-N-acetyl-D-glucosamine <=> none + UDP  (cytosol)
   Genes: Q9USW6

78. none (R09301)
   GDP-D-mannose [cytosol] <=> none [cytosol] + GDP [mitochondrion]
   Genes: Q9P4X2

79. none (R09300)
   GDP-D-mannose [cytosol] <=> none [cytosol] + GDP [mitochondrion]
   Genes: Q9P4X2

80. S-methyl-5-thio-D-ribulose-1-phosphate hydro-lyase (R07392)
   S-Methyl-5-thio-D-ribulose 1-phosphate [cytosol] <=> 2,3-Diketo-5-methylthiopentyl-1-phosphate [cytosol] + H2O [mitochondrion]
   Genes: Q9UT22

81. ATP:1D-myo-inositol 1-diphosphate 2,3,4,5,6-pentakisphosphate 5-phosphotransferase (R10548)
   1-Diphosinositol pentakisphosphate [cytosol] + ATP [mitochondrion] <=> 1D-myo-Inositol 1,5-bis(diphosphate) 2,3,4,6-tetrakisphosphat [cytosol] + ADP [cytosol]
   Genes: O74561

82. 5,6,7,8-tetrahydrofolate:NADP+ oxidoreductase (R00939)
   NADP+ + Tetrahydrofolate <=> Dihydrofolate + H+ + NADPH  (cytosol)
   Genes: O13897

83. 5,6,7,8-tetrahydrofolate:NAD+ oxidoreductase (R00936)
   NAD+ + Tetrahydrofolate <=> Dihydrofolate + H+ + NADH  (cytosol)
   Genes: O13897

84. Chorismate pyruvate-lyase (amino-accepting) (R00986)
   L-Glutamine + chorismate <=> L-Glutamate + anthranilate + pyruvate  (cytosol)
   Genes: Q92370

85. chorismate pyruvate-lyase (amino-accepting; anthranilate-forming) (R00985)
   Ammonia [cytosol] + chorismate [cytosol] <=> anthranilate [cytosol] + H2O [mitochondrion] + pyruvate [cytosol]
   Genes: Q92370

86. Monocarboxylic acid amide amidohydrolase (R03909)
   Monocarboxylic acid amid [cytosol] + H2O [mitochondrion] <=> Ammonia [cytosol] + Carboxylate [cytosol]
   Genes: Q9URY4

87. Acylamide aminohydrolase (R05590)
   Benzamid [cytosol] + H2O [mitochondrion] <=> Ammonia [cytosol] + Benzoate [cytosol]
   Genes: Q9URY4

88. L-Histidinol:NAD+ oxidoreductase (R03012)
   NAD+ + L-Histidino <=> L-Histidina + H+ + NADH  (cytosol)
   Genes: O59667

89. 1-(2-Carboxyphenylamino)-1-deoxy-D-ribulose-5-phosphate carboxy-lyase(cyclizing) (R03508)
   1-(2-Carboxyphenylamino)-1-deoxy-D-ribulose 5-phosphat [cytosol] <=> CO2 [cytosol] + Indoleglycerol phosphate [cytosol] + H2O [mitochondrion]
   Genes: Q92370

90. tetrahydrobiopterin:NADP+ oxidoreductase (7,8-dihydrobiopterin-forming) (R11765)
   NADP+ + Tetrahydrobiopterin <=> 7,8-Dihydrobiopterin + H+ + NADPH  (cytosol)
   Genes: O13897

91. uracil hydro-lyase (adding D-ribose 5-phosphate;pseudouridine-5'-phosphate-forming) (R01055)
   Uraci [cytosol] + D-Ribose 5-phosphate [cytosol] <=> Pseudouridine 5'-phosphat [cytosol] + H2O [mitochondrion]
   Genes: Q9USY1

92. ATP:pseudouridine 5'-phosphotransferase (R03315)
   Pseudouridin [cytosol] + ATP [mitochondrion] <=> Pseudouridine 5'-phosphat [cytosol] + ADP [cytosol]
   Genes: Q9USY1

93. acyl-CoA:sphingosine N-acyltransferase (R06517)
   sphinganine [er] + Acyl-CoA [er] <=> CoA [cytosol] + Dihydroceramide [cytosol]
   Genes: P78970

94. dihydroceramide,ferrocytochrome b5:oxygen oxidoreductase (4,5-dehydrogenating) (R06519)
   2 Ferrocytochrome b [cytosol] + Dihydroceramide [cytosol] + 2 H+ [cytosol] + oxygen [mitochondrion] <=> N-Acylsphingosine [cytosol] + 2 Ferricytochrome b [cytosol] + 2 H2O [mitochondrion]
   Genes: O59715

95. aminoacetone:oxygen oxidoreductase(deaminating) (R02529)
   aminoacetone [cytosol] + H2O [mitochondrion] + oxygen [mitochondrion] <=> Ammonia [cytosol] + hydrogen peroxide [cytosol] + methylglyoxal [cytosol]
   Genes: Q9P7F2 or O42890

96. Phenethylamine:oxygen oxidoreductase (deaminating) (R02613)
   Phenethylamine [cytosol] + H2O [mitochondrion] + oxygen [mitochondrion] <=> Ammonia [cytosol] + hydrogen peroxide [cytosol] + phenylacetaldehyde [cytosol]
   Genes: Q9P7F2 or O42890

97. 5,6-Dihydrouracil amidohydrolase (R02269)
   5,6-Dihydrouracil [cytosol] + H2O [mitochondrion] <=> 3-Ureidopropionate [cytosol]
   Genes: O00084

98. ATP phosphohydrolase (R00086)
   ATP [mitochondrion] + H2O [mitochondrion] <=> Orthophosphate [cytosol] + ADP [cytosol]
   Genes: O43078

99. very-long-chain acyl-CoA:malonyl-CoA C-acyltransferase (decarboxylating) (R10825)
   Malonyl-CoA + Very-long-chain acyl-Co <=> CoA + CO2 + Very-long-chain 3-oxoacyl-Co  (cytosol)
   Genes: Q7LKX0

100. ATP:1D-myo-inositol-hexakisphosphate 5-phosphotransferase (R09087)
   Phytic acid [cytosol] + ATP [mitochondrion] <=> 5-PP-InsP5 [cytosol] + ADP [cytosol]
   Genes: O74561

101. none (R07981)
   1,3,7-Trimethyluric acid [cytosol] + 2 H2O [mitochondrion] + oxygen [mitochondrion] <=> CO2 [cytosol] + 3,6,8-Trimethylallantoi [cytosol] + hydrogen peroxide [cytosol]
   Genes: O74409

102. 4-Guanidinobutanamide amidohydrolase (R03180)
   4-Guanidinobutanamid [cytosol] + H2O [mitochondrion] <=> Ammonia [cytosol] + 4-Guanidinobutanoate [cytosol]
   Genes: Q9URY4

103. palmitoyl-CoA hydrolase (R01274)
   Palmitoyl-CoA [cytosol] + H2O [mitochondrion] <=> CoA [cytosol] + Hexadecanoic acid [cytosol]
   Genes: O59747

104. hydrogen-sulfide:NADP+ oxidoreductase (R00858)
   3 NADP+ [cytosol] + 3 H2O [mitochondrion] + hydrogen sulfide [cytosol] <=> Sulfite [cytosol] + 3 H+ [cytosol] + 3 NADPH [cytosol]
   Genes: Q09744

105. L-2-aminoadipate-6-semialdehyde:NADP+ 6-oxidoreductase (R04863)
   L-2-Aminoadipate adenylate [cytosol] + Holo-Lys2 [cytosol] <=> alpha-Aminoadipoyl-S-acyl enzyme [cytosol] + AMP [mitochondrion]
   Genes: Q9P7T1 or O74419

106. L-2-aminoadipate-6-semialdehyde:NADP+ 6-oxidoreductase (R04390)
   alpha-Aminoadipoyl-S-acyl enzyme + H+ + NADPH <=> NADP+ + L-2-Aminoadipate 6-semialdehyde + Holo-Lys2  (cytosol)
   Genes: Q9P7T1 or O74419

107. (S)-2-amino-6-oxohexanoate:NADP+ oxidoreductase (ATP-forming) (R11679)
   NADP+ [cytosol] + L-2-Aminoadipate 6-semialdehyde [cytosol] + AMP [mitochondrion] + diphosphate [cytosol] <=> L-2-Aminoadipate [cytosol] + ATP [mitochondrion] + H+ [cytosol] + NADPH [cytosol]
   Genes: Q9P7T1 or O74419

108. L-2-aminoadipate-6-semialdehyde:NADP+ 6-oxidoreductase; (R03098)
   L-2-Aminoadipate [cytosol] + ATP [mitochondrion] <=> L-2-Aminoadipate adenylate [cytosol] + diphosphate [cytosol]
   Genes: Q9P7T1 or O74419

Genes: Q9URY4, Q9P6J6, Q9UUJ6, O42898, Q8NKC1, Q9P7F2, O42890, O13897, O94246, Q9P7T1, O74419, O74492, O74409, Q7LKX0, Q9C0V7, O59667, O00084, P78970, Q9C105, Q10444, Q10441, O13828, O94603, P87241, O60016, Q9USK2, Q9Y7R4, O13648, Q9USK8, Q9Y7S9, O14154, O42918, O74922, Q09840, Q9UUL4, Q9Y719, Q09854, Q9URY7, O94633, Q9USW6, O42887, Q10088, Q9C0Y9, P87174, Q9P4X2, Q9UT22, O74561, Q92370, O59715, O42662, Q9USY1, O43078, O59747, Q09744